One subsystem of SRR9222354.asm1 (Gibbons-Lab/2021_microbiome_course_data), a genome-scale metabolic model of an organism or community that the file does not name: 17 reactions and 13 genes.
The model file names no subsystems; reactions are grouped by the subsystem or pathway that their identifiers have in BiGG, VMH, KEGG or MetaCyc, so a group may be only a fragment of its pathway.

1. 3-deoxy-D-arabino-heptulosonate 7-phosphate synthetase, EC 2.5.1.54
   D-Erythrose 4-phosphate + H2O + Phosphoenolpyruvate => 2-Dehydro-3-deoxy-D-arabino-heptonate 7-phosphate + Phosphate  (cytosol)
   Genes: k79_113_44

2. 3-dehydroquinate synthase, EC 4.2.3.4
   2-Dehydro-3-deoxy-D-arabino-heptonate 7-phosphate => 3-Dehydroquinate + Phosphate  (cytosol)
   Genes: k79_113_95 or k79_73_35

3. 3-dehydroquinate dehydratase, irreversible, EC 4.2.1.10
   3-Dehydroquinate => 3-Dehydroshikimate + H2O  (cytosol)
   Genes: k79_113_95 or k79_116_54 or k79_17_6

4. Shikimate dehydrogenase, EC 1.1.1.25, 1.1.1.282
   3-Dehydroshikimate + H+ + NADPH <=> NADP+ + Shikimate  (cytosol)
   Genes: k79_113_95 or k79_30_6

5. Shikimate kinase, EC 2.7.1.71
   ATP + Shikimate => ADP + H+ + Shikimate 5-phosphate  (cytosol)
   Genes: k79_113_95 or k79_73_35

6. 3-phosphoshikimate 1-carboxyvinyltransferase, EC 2.5.1.19
   Phosphoenolpyruvate + Shikimate 5-phosphate <=> 5-O-(1-Carboxyvinyl)-3-phosphoshikimate + Phosphate  (cytosol)
   Genes: k79_113_94 or k79_113_95

7. Chorismate synthase, EC 4.2.3.5
   5-O-(1-Carboxyvinyl)-3-phosphoshikimate => Chorismate + Phosphate  (cytosol)
   Genes: k79_113_96

8. Chorismate mutase, EC 5.4.99.5
   Chorismate => Prephenate  (cytosol)
   Genes: k79_113_44

9. Prephenate dehydrogenase, EC 1.3.1.12
   NAD+ + Prephenate => 3-(4-Hydroxyphenyl)pyruvate + CO2 + NADH  (cytosol)
   Genes: k79_113_94

10. Tyrosine transaminase, EC 2.6.1.1, 2.6.1.5, 2.6.1.57, 2.6.1.9
   2-Oxoglutarate + L-Tyrosine <=> 3-(4-Hydroxyphenyl)pyruvate + L-Glutamate  (cytosol)
   Genes: k79_117_23 or k79_41_60 or k79_65_20 or k79_76_50

11. Tyrosine transaminase  irreversible, EC 2.6.1.1, 2.6.1.5, 2.6.1.57, 2.6.1.9
   3-(4-Hydroxyphenyl)pyruvate + L-Glutamate => 2-Oxoglutarate + L-Tyrosine  (cytosol)
   Genes: k79_19_48 or k79_76_50

12. Phenylalanine transaminase, EC 2.6.1.1, 2.6.1.5, 2.6.1.57, 2.6.1.9
   2-Oxoglutarate + L-Phenylalanine <=> L-Glutamate + Phenylpyruvate  (cytosol)
   Genes: k79_117_23 or k79_19_48 or k79_41_60 or k79_65_20 or k79_76_50

13. Prephenate dehydratase, EC 4.2.1.51, 4.2.1.91
   H+ + Prephenate => CO2 + H2O + Phenylpyruvate  (cytosol)
   Genes: k79_113_44

14. Anthranilate phosphoribosyltransferase, EC 2.4.2.18
   Anthranilate + 5-Phospho-alpha-D-ribose 1-diphosphate => Diphosphate + N-(5-Phospho-D-ribosyl)anthranilate  (cytosol)

15. Phosphoribosylanthranilate isomerase (irreversible), EC 5.3.1.24
   N-(5-Phospho-D-ribosyl)anthranilate => 1-(2-Carboxyphenylamino)-1-deoxy-D-ribulose 5-phosphate  (cytosol)

16. Indole-3-glycerol-phosphate synthase, EC 4.1.1.48
   1-(2-Carboxyphenylamino)-1-deoxy-D-ribulose 5-phosphate + H+ => C'-(3-Indolyl)-glycerol 3-phosphate + CO2 + H2O  (cytosol)

17. Tryptophan synthase (indoleglycerol phosphate), EC 4.2.1.20
   C'-(3-Indolyl)-glycerol 3-phosphate + L-Serine => Glyceraldehyde 3-phosphate + H2O + L-Tryptophan  (cytosol)

Genes: k79_113_44, k79_113_96, k79_113_95, k79_73_35, k79_116_54, k79_17_6, k79_117_23, k79_19_48, k79_41_60, k79_65_20, k79_76_50, k79_113_94, k79_30_6

Subsystem: Tyrosine, Tryptophan, and Phenylalanine Metabolism